Mismatch repair - Chlamydia trachomatis Ia/SotonIa3
KEGG pathway ctrj03430
Organism: Chlamydia trachomatis Ia/SotonIa3 (Prokaryotes > Bacteria > Chlamydiota > Chlamydia)
Derived from the reference map by orthology, which does not show that the pathway is active here.
Class: Genetic Information Processing > Replication and repair

DNA mismatch repair (MMR) is a highly conserved biological pathway that plays a key role in maintaining genomic stability. MMR corrects DNA mismatches generated during DNA replication, thereby preventing mutations from becoming permanent in dividing cells. MMR also suppresses homologous recombination and was recently shown to play a role in DNA damage signaling. Defects in MMR are associated with genome-wide instability, predisposition to certain types of cancer including HNPCC, resistance to certain chemotherapeutic agents, and abnormalities in meiosis and sterility in mammalian systems. The Escherichia coli MMR pathway has been extensively studied and is well characterized. In E. coli, the mismatch-activated MutS-MutL-ATP complex licenses MutH to incise the nearest unmethylated GATC sequence. UvrD and an exonuclease generate a gap. This gap is filled by pol III and DNA ligase. The GATC sites are then methylated by Dam. Several human MMR proteins have been identified based on their homology to E. coli MMR proteins. These include human homologs of MutS and MutL. Although E. coli MutS and MutL proteins are homodimers, human MutS and MutL homologs are heterodimers. The role of hemimethylated dGATC sites as a signal for strand discrimination is not conserved from E. coli to human. Human MMR is presumed to be nick-directed in vivo, and is thought to discriminate daughter and template strands using a strand-specific nick.

Genes
SOTONIA3_00847: DNA mismatch repair protein MutS [K03555]
SOTONIA3_00611: DNA mismatch repair protein [K03572]
SOTONIA3_00647: DNA-dependent helicase II [K03657; EC 5.6.2.4]
SOTONIA3_00345: exodeoxyribonuclease VII large subunit [K03601; EC 3.1.11.6]
SOTONIA3_00346: exodeoxyribonuclease VII small subunit [K03602; EC 3.1.11.6]
SOTONIA3_00474: ssDNA exonuclease RecJ [K07462; EC 3.1.-.-]
SOTONIA3_00046: single-stranded DNA-binding protein [K03111]
SOTONIA3_00580: DNA polymerase III subunit alpha [K02337; EC 2.7.7.7]
SOTONIA3_00078: DNA polymerase III subunit beta [K02338; EC 2.7.7.7]
SOTONIA3_00351: DNA polymerase III subunits gamma and tau [K02343; EC 2.7.7.7]
SOTONIA3_00194: DNA polymerase III subunit delta' [K02343; EC 2.7.7.7]
SOTONIA3_00049: hypothetical protein [K02340; EC 2.7.7.7]
SOTONIA3_00570: DNA polymerase III subunit epsilon [K02342; EC 2.7.7.7]
SOTONIA3_00272: DNA polymerase III subunit epsilon [K02342; EC 2.7.7.7]
SOTONIA3_00150: NAD-dependent DNA ligase LigA [K01972; EC 6.5.1.2]
